Cardiolipin Biosynthesis CL(18:2(9Z,12Z)/18:4(6Z,9Z,12Z,15Z)/22:6(4Z,7Z,10Z,13Z,16Z,19Z)/20:5(5Z,8Z,11Z,14Z,17Z)) (SMP0657808)

Organism: Rattus norvegicus
Category: Metabolite Pathway / Metabolic

Summary:
Cardiolipin (CL) is an important component of the inner mitochondrial membrane where it constitutes about 20% of the total lipid composition. It is essential for the optimal function of numerous enzymes that are involved in mitochondrial energy metabolism (Wikipedia). Cardiolipin biosynthesis occurs mainly in the mitochondria, but there also exists an alternative synthesis route for CDP-diacylglycerol that takes place in the endoplasmic reticulum. This second route may supplement this pathway. All membrane-localized enzymes are coloured dark green in the image. First, dihydroxyacetone phosphate (or glycerone phosphate) from glycolysis is used by the cytosolic enzyme glycerol-3-phosphate dehydrogenase [NAD(+)] to synthesize sn-glycerol 3-phosphate. Second, the mitochondrial outer membrane enzyme glycerol-3-phosphate acyltransferase esterifies an acyl-group to the sn-1 position of sn-glycerol 3-phosphate to form 1-acyl-sn-glycerol 3-phosphate (lysophosphatidic acid or LPA). Third, the enzyme 1-acyl-sn-glycerol-3-phosphate acyltransferase converts LPA into phosphatidic acid (PA or 1,2-diacyl-sn-glycerol 3-phosphate) by esterifying an acyl-group to the sn-2 position of the glycerol backbone. PA is then transferred to the inner mitochondrial membrane to continue cardiolipin synthesis. Fourth, magnesium-dependent phosphatidate cytidylyltransferase catalyzes the conversion of PA into CDP-diacylglycerol. Fifth, CDP-diacylglycerol--glycerol-3-phosphate 3-phosphatidyltransferase synthesizes phosphatidylglycerophosphate (PGP). Sixth, phosphatidylglycerophosphatase and protein-tyrosine phosphatase dephosphorylates PGP to form phosphatidylglycerol (PG). Last, cardiolipin synthase catalyzes the synthesis of cardiolipin by transferring a phosphatidyl group from a second CDP-diacylglycerol to PG. It requires a divalent metal cation cofactor.

References:
PMID 15057822, PMID 22673903, PMID 15489334, PMID 15632090